One subsystem of 160404.0 (lanl/friendlyNets), a genome-scale metabolic model of Anaerotignum lactatifermentans: 9 reactions and 5 genes.
The model file names no subsystems; reactions are grouped by the subsystem or pathway that their identifiers have in BiGG, VMH, KEGG or MetaCyc, so a group may be only a fragment of its pathway.

- D-Ribulose5-phosphate => Formate + 3-4-dihydroxy-2-butanone4-phosphate + H+ in the cytosol. D-ribulose 5-phosphate formate-lyase (L-3,4-dihydroxybutan-2-one 4-phosphate-forming) (EC 4.1.99.12), encoded by SHK10682.1.
- 4--1-D-Ribitylamino-5-aminouracil + 3-4-dihydroxy-2-butanone4-phosphate => 6-7-Dimethyl-8--1-D-ribityllumazine + 2 H2O + Phosphate + H+ in the cytosol. 5-amino-6-(D-ribitylamino)uracil butanedionetransferase (EC 2.5.1.78), encoded by SHK10635.1.
- H+ + 2 6-7-Dimethyl-8--1-D-ribityllumazine => Riboflavin + 4--1-D-Ribitylamino-5-aminouracil in the cytosol. 6,7-Dimethyl-8-(1-D-ribityl)lumazine:6,7-dimethyl-8-(1-D-ribityl)lumazine 2,3-butanediyltransferase (EC 2.5.1.9), encoded by SHK10720.1.
- Riboflavin + ATP => FMN + ADP + H+ in the cytosol. ATP:riboflavin 5'-phosphotransferase (EC 2.7.1.26), encoded by SHK24214.1.
- ATP + FMN => FAD + PPi in the cytosol. ATP:FMN adenylyltransferase (EC 2.7.7.2), encoded by SHK24214.1.
- GTP + 3 H2O => 2,5-Diamino-6-(5'-phosphoribosylamino)-4-pyrimidineone + PPi + Formate + 3 H+ in the cytosol. GTP 7,8-8,9-dihydrolase (diphosphate-forming) (EC 3.5.4.25), encoded by SHK10682.1.
- H2O + H+ + 2,5-Diamino-6-(5'-phosphoribosylamino)-4-pyrimidineone => 5-Amino-6--5-phosphoribosylaminouracil + NH3 in the cytosol. 2,5-Diamino-6-hydroxy-4-(5-phosphoribosylamino)-pyrimidine 2-aminohydrolase (EC 3.5.4.26), encoded by SHK10767.1.
- 5-Amino-6--5-phosphoribitylaminouracil + NADP <=> NADPH + H+ + 5-Amino-6--5-phosphoribosylaminouracil in the cytosol. 5-amino-6-(5-phosphoribitylamino)uracil:NADP+ 1'-oxidoreductase (EC 1.1.1.193), encoded by SHK10767.1.
- 2,5-diamino-6-ribitylamino-4(3H)-pyrimidinone 5'-phosphate + H2O + H+ => NH3 + 5-Amino-6--5-phosphoribitylaminouracil in the cytosol. 2,5-diamino-6-ribitylamino-4(3H)-pyrimidinone 5'-phosphate deaminase (EC 3.5.4.-), encoded by SHK10767.1.

Genes: SHK10682.1, SHK24214.1, SHK10635.1, SHK10720.1, SHK10767.1

Subsystem: Riboflavin metabolism